Folate metabolism in Enterococcus faecalis D3
Subsystem of AGORA2 Enterococcus faecalis D3, a genome-scale metabolic model of Enterococcus faecalis D3, version 2.01. It holds 22 reactions and 15 genes.

1. 4-amino-4-deoxychorismate synthase, EC 2.6.1.85
   chorismate + L-glutamine -> 4-amino-4-deoxychorismate + L-glutamate  (cytosol)

2. 4-aminobenzoate synthase, EC 4.1.3.38
   4-amino-4-deoxychorismate -> 4-Aminobenzoate + H+ + Pyruvate  (cytosol)

3. dihydropteroate synthase, EC 2.5.1.15
   2-Amino-4-hydroxy-6-hydroxymethyl-7,8-dihydropteridine + 4-Aminobenzoate -> Dihydropteroate + H2O  (cytosol)
   Genes: WMG_RS18840

4. dihydrofolate synthase, EC 6.3.2.12
   ATP + Dihydropteroate + L-glutamate -> ADP + 7,8-Dihydrofolate + H+ + phosphate  (cytosol)
   Genes: 1169288.3.2581_11_19.peg

5. dihydrofolate reductase, EC 1.5.1.3
   7,8-Dihydrofolate + NADP+ <-> Folate + NADPH  (cytosol)
   Genes: WMG_RS12015

6. Dihydrofolate Reductase, EC 1.5.1.3
   7,8-Dihydrofolate + H+ + NADPH <-> NADP+ + 5,6,7,8-Tetrahydrofolate  (cytosol)
   Genes: 1169288.3.1600_12.peg or 1169288.3.276_12.peg

7. TetrahydrofolateL-glutamate gamma-ligase (ADP-forming), EC 6.3.2.17
   ATP + L-glutamate + 5,6,7,8-Tetrahydrofolate -> ADP + H+ + phosphate + Tetrahydrofolyl-[Glu](2)  (cytosol)
   Genes: 1169288.3.2581_11_19.peg

8. Formate-Tetrahydrofolate Ligase, EC 6.3.2.17
   ATP + Formate + 5,6,7,8-Tetrahydrofolate -> 10-Formyltetrahydrofolate + ADP + phosphate  (cytosol)
   Genes: WMG_RS12710

9. Folylpolyglutamate Synthetase (10Fthf), EC 6.3.2.17
   10-Formyltetrahydrofolate + ATP + 4 L-glutamate -> 10-formyltetrahydrofolate-[Glu](5) + ADP + 3 H2O + H+ + phosphate  (cytosol)
   Genes: WMG_RS17025 and WMG_RS17025

10. Methenyltetrahydrofolate Cyclohydrolase, EC 3.5.4.9
   H2O + 5,10-Methenyltetrahydrofolate <-> 10-Formyltetrahydrofolate + H+  (cytosol)
   Genes: WMG_RS12710 or (WMG_RS08605 and WMG_RS08605)

11. dihydropteroate synthase, EC 2.5.1.15
   2-Amino-4-hydroxy-6-hydroxymethyl-7,8-dihydropteridine diphosphate + 4-Aminobenzoate -> Dihydropteroate + Diphosphate  (cytosol)
   Genes: 1169288.3.2951.peg

12. alkaline phosphatase (Dihydroneopterin), EC 3.1.3.1
   7,8-dihydroneopterin 3-triphosphate(4-) + 3 H2O -> Dihydroneopterin + 2 H+ + 3 phosphate  (cytosol)
   Genes: WMG_RS17480

13. dihydroneopterin aldolase, EC 4.1.2.25
   Dihydroneopterin -> 2-Amino-4-hydroxy-6-hydroxymethyl-7,8-dihydropteridine + glycolaldehyde  (cytosol)
   Genes: 1169288.3.2955_7.peg

14. 2-amino-4-hydroxy-6-hydroxymethyldihydropteridine diphosphokinase, EC 2.7.6.3
   2-Amino-4-hydroxy-6-hydroxymethyl-7,8-dihydropteridine + ATP -> 2-Amino-4-hydroxy-6-hydroxymethyl-7,8-dihydropteridine diphosphate + AMP + H+  (cytosol)
   Genes: 1169288.3.2954.peg

15. Meso-diaminopimelate D-dehydrogenase, EC 1.4.1.16
   meso-2,6-Diaminoheptanedioate + H2O + NADP+ <-> H+ + L-2-Amino-6-oxopimelate + NADPH + Ammonium  (cytosol)
   Genes: 1169288.3.1529.peg

16. 5-Formethyltetrahydrofolate Cyclo-Ligase, EC 6.3.3.2
   5-formyltetrahydrofolate(2-) + ATP -> ADP + 5,10-Methenyltetrahydrofolate + phosphate  (cytosol)
   Genes: WMG_RS16635

17. Methylenetetrahydrofolate Dehydrogenase (NADP), EC 1.5.1.5
   5,10-Methylenetetrahydrofolate + NADP+ <-> 5,10-Methenyltetrahydrofolate + NADPH  (cytosol)
   Genes: WMG_RS08605 and WMG_RS08605

18. methylenetetrahydrofolate reductase NADPH2, EC 1.5.1.20
   5-Methyltetrahydrofolate + NADP+ <-> 2 H+ + 5,10-Methylenetetrahydrofolate + NADPH  (cytosol)

19. GTP 7, 8-8, 9-Dihydrolase, EC 3.5.4.16
   GTP + H2O -> Formamidopyrimidine nucleoside triphosphate  (cytosol)
   Genes: WMG_RS18850

20. Formamidopyrimidine Nucleoside Triphosphate 7, 8-8, 9-Dihydrolase, EC 3.5.4.16
   Formamidopyrimidine nucleoside triphosphate + H2O -> 2,5-Diaminopyrimidine nucleoside triphosphate + Formate + H+  (cytosol)
   Genes: WMG_RS18850

21. GTP 7, 8-8, 9-Dihydrolase, EC 3.5.4.16
   2,5-Diaminopyrimidine nucleoside triphosphate -> 2,5-Diamino-6-(5-triphosphoryl-3,4-trihydroxy-2-oxopentyl)- amino-4-oxopyrimidine  (cytosol)
   Genes: WMG_RS18850

22. 2-Amino-4-Hydroxy-6- (Erythro-1, 2, 3-Trihydroxypropyl) Dihydropteridine Triphosphate 7, 8-8, 9-Dihydrolase, EC 3.5.4.16
   7,8-dihydroneopterin 3-triphosphate(4-) + H2O -> 2,5-Diamino-6-(5-triphosphoryl-3,4-trihydroxy-2-oxopentyl)- amino-4-oxopyrimidine  (cytosol)
   Genes: WMG_RS18850

Genes: WMG_RS17480, 1169288.3.1529.peg, WMG_RS12015, 1169288.3.1600_12.peg, 1169288.3.276_12.peg, 1169288.3.2581_11_19.peg, 1169288.3.2955_7.peg, WMG_RS18840, 1169288.3.2951.peg, WMG_RS17025, WMG_RS16635, WMG_RS12710, 1169288.3.2954.peg, WMG_RS08605, WMG_RS18850